Cardiolipin Biosynthesis CL(14:0/17:0/i-21:0/i-21:0) (SMP0200501)

Organism: Homo sapiens
Category: Metabolic

Description
Cardiolipin (CL) is an important component of the inner mitochondrial membrane where it constitutes about 20% of the total lipid composition. It is essential for the optimal function of numerous enzymes that are involved in mitochondrial energy metabolism (Wikipedia). Cardiolipin biosynthesis occurs mainly in the mitochondria, but there also exists an alternative synthesis route for CDP-diacylglycerol that takes place in the endoplasmic reticulum. This second route may supplement this pathway. All membrane-localized enzymes are coloured dark green in the image. First, dihydroxyacetone phosphate (or glycerone phosphate) from glycolysis is used by the cytosolic enzyme glycerol-3-phosphate dehydrogenase [NAD(+)] to synthesize sn-glycerol 3-phosphate. Second, the mitochondrial outer membrane enzyme glycerol-3-phosphate acyltransferase esterifies an acyl-group to the sn-1 position of sn-glycerol 3-phosphate to form 1-acyl-sn-glycerol 3-phosphate (lysophosphatidic acid or LPA). Third, the enzyme 1-acyl-sn-glycerol-3-phosphate acyltransferase converts LPA into phosphatidic acid (PA or 1,2-diacyl-sn-glycerol 3-phosphate) by esterifying an acyl-group to the sn-2 position of the glycerol backbone. PA is then transferred to the inner mitochondrial membrane to continue cardiolipin synthesis. Fourth, magnesium-dependent phosphatidate cytidylyltransferase catalyzes the conversion of PA into CDP-diacylglycerol. Fifth, CDP-diacylglycerol--glycerol-3-phosphate 3-phosphatidyltransferase synthesizes phosphatidylglycerophosphate (PGP). Sixth, phosphatidylglycerophosphatase and protein-tyrosine phosphatase dephosphorylates PGP to form phosphatidylglycerol (PG). Last, cardiolipin synthase catalyzes the synthesis of cardiolipin by transferring a phosphatidyl group from a second CDP-diacylglycerol to PG. It requires a divalent metal cation cofactor.

Reactions among these elements
1. Dihydroxyacetone phosphate + NADH => Glycerol 3-phosphate + NAD; enzyme: Glycerol-3-phosphate dehydrogenase [NAD(+)], cytoplasmic (GPD1)
2. Tetradecanoyl-CoA  + Glycerol 3-phosphate => Coenzyme A + LysoPA(14:0/0:0); enzyme: Glycerol-3-phosphate acyltransferase (GPAM), glycerol-3-phosphate acyltransferase

Proteins
Glycerol-3-phosphate dehydrogenase [NAD(+)], cytoplasmic (GPD1, P21695); 1-Acyl-sn-glycerol-3-phosphate acyltransferase epsilon (AGPAT5, Q9NUQ2); Phosphatidate cytidylyltransferase 2 (CDS2, O95674); CDP-diacylglycerol--glycerol-3-phosphate 3-phosphatidyltransferase, mitochondrial (PGS1, Q32NB8); Phosphatidylglycerophosphatase and protein-tyrosine phosphatase 1 (PTPMT1, Q8WUK0); Cardiolipin synthase (CRLS1, Q9UJA2); Glycerol-3-phosphate acyltransferase

Genes in the diagram
GPAM

Metabolites
CDP-DG(i-21:0/i-21:0); Coenzyme A; Cytidine monophosphate; Cytidine triphosphate; Dihydroxyacetone phosphate; Glycerol 3-phosphate; Heptadecanoyl-CoA; Hydrogen Ion; LysoPA(14:0/0:0); NAD; NADH; PG(16:0/16:0); PGP(14:0/17:0); Phosphate; Pyrophosphate; Tetradecanoyl-CoA ; Water

References
PMID 16678169, PMID 21173190, PMID 22409430, PMID 18238778, PMID 16460752, PMID 24549054, PMID 7772607, PMID 14702039, PMID 17974005